Path2Models BMID000000142209: Terpenoid backbone biosynthesis
Organism: Shimwellia blattae (strain ATCC 29907 / DSM 4481 / JCM 1650 / NBRC 105725 / CDC 9005-74)
16 reactions and 13 genes.
The model assigns no subsystems; reactions are grouped by the KEGG pathway of their KEGG reaction, so a group may be only a fragment of its pathway. Arrows are two-way because the pipeline did not curate directions.

1. Acetyl-CoA:acetyl-CoA C-acetyltransferase, EC 2.3.1.16, 2.3.1.9
   CoA + acetoacetyl-CoA(4-) <=> 2 acetyl-CoA(4-)  (intracellular)
   Genes: EBL_c07850 or EBL_c31010

2. 1-Deoxy-D-xylulose-5-phosphate pyruvate-lyase (carboxylating), EC 2.2.1.7
   H(+) + pyruvate + D-glyceraldehyde 3-phosphate <=> CO(2) + 1-deoxy-D-xylulose 5-phosphate(2-)  (intracellular)
   Genes: EBL_c29030

3. 1-Deoxy-D-xylulose-5-phosphate isomeroreductase, EC 1.1.1.267
   H(+) + NADPH + 1-deoxy-D-xylulose 5-phosphate(2-) <=> 2-C-methyl-D-erythritol 4-phosphate(2-) + NADP(+)  (intracellular)
   Genes: EBL_c31920

4. CTP: 2-C-Methyl-D-erythritol 4-phosphate cytidylyltransferase, EC 2.7.7.60
   H(+) + diphosphate(3-) + 4-CDP-2-C-methyl-D-erythritol(2-) <=> H(+) + 2-C-methyl-D-erythritol 4-phosphate(2-) + CTP(3-)  (intracellular)
   Genes: EBL_c08670

5. dimethyallyl diphosphate:NADP+ oxidoreductase, EC 1.17.1.2
   Dimethylallyl diphosphate + H2O + NADP(+) <=> H(+) + NADPH + 1-hydroxy-2-methyl-2-(E)-butenyl 4-diphosphate  (intracellular)
   Genes: EBL_c33290

6. (E)-4-hydroxy-3-methylbut-2-en-1-yl-diphosphate:oxidized ferredoxin oxidoreductase (hydrating), EC 1.17.7.1
   H(+) + 2-C-methyl-D-erythritol 2,4-cyclic diphosphate(2-) + 2 reduced ferredoxin <=> 2 oxidized ferredoxin + H2O + 1-hydroxy-2-methyl-2-(E)-butenyl 4-diphosphate  (intracellular)
   Genes: EBL_c10410

7. R08210, EC 1.17.1.2
   Dimethylallyl diphosphate + H2O + NAD(+) <=> H(+) + NADH(2-) + 1-hydroxy-2-methyl-2-(E)-butenyl 4-diphosphate  (intracellular)
   Genes: EBL_c33290

8. isopentenyl-diphosphate:NAD(P)+ oxidoreductase, EC 1.17.1.2
   H2O + NADP(+) + Isopentenyl diphosphate <=> H(+) + NADPH + 1-hydroxy-2-methyl-2-(E)-butenyl 4-diphosphate  (intracellular)
   Genes: EBL_c33290

9. isopentenyl-diphosphate:NAD+ oxidoreductase, EC 1.17.1.2
   H2O + NAD(+) + Isopentenyl diphosphate <=> H(+) + NADH(2-) + 1-hydroxy-2-methyl-2-(E)-butenyl 4-diphosphate  (intracellular)
   Genes: EBL_c33290

10. ATP:4-(Cytidine 5'-diphospho)-2-C-methyl-D-erythritol 2-phosphotransferase, EC 2.7.1.148
   H(+) + 4-CDP-2-C-methyl-D-erythritol 2-phosphate + ADP <=> 4-CDP-2-C-methyl-D-erythritol(2-) + ATP  (intracellular)
   Genes: EBL_c18720

11. 2-Phospho-4-(cytidine 5'-diphospho)-2-C-methyl-D-erythritol CMP-lyase (cyclizing), EC 4.6.1.12
   4-CDP-2-C-methyl-D-erythritol 2-phosphate <=> 2-C-methyl-D-erythritol 2,4-cyclic diphosphate(2-) + CMP  (intracellular)
   Genes: EBL_c08680

12. Isopentenyl-diphosphate delta3-delta2-isomerase, EC 5.3.3.2
   Dimethylallyl diphosphate <=> Isopentenyl diphosphate  (intracellular)
   Genes: EBL_c04740

13. GPPSYN-RXN, EC 2.5.1.1, 2.5.1.10, 2.5.1.29
   Dimethylallyl diphosphate + Isopentenyl diphosphate <=> Geranyl diphosphate + diphosphate(3-)  (intracellular)
   Genes: EBL_c29020

14. Geranyl-diphosphate:isopentenyl-diphosphate geranyltrans-transferase, EC 2.5.1.1, 2.5.1.10, 2.5.1.29
   Geranyl diphosphate + Isopentenyl diphosphate <=> diphosphate(3-) + Farnesyl diphosphate  (intracellular)
   Genes: EBL_c29020

15. (2E,6E)-farnesyl-diphosphate:isopentenyl-diphosphate cistransferase (adding 8 isopentenyl units), EC 2.5.1.31
   Farnesyl diphosphate + 8 Isopentenyl diphosphate <=> 8 diphosphate(3-) + Undecaprenyl diphosphate  (intracellular)
   Genes: EBL_c31910

16. (2E,6E)-farnesyl-diphosphate:isopentenyl-diphosphate farnesyltranstransferase (adding 5 isopentenyl units), EC 2.5.1.90
   Farnesyl diphosphate + 5 Isopentenyl diphosphate <=> 5 diphosphate(3-) + all-trans-Octaprenyl diphosphate  (intracellular)
   Genes: EBL_c03900

Genes: EBL_c07850, EBL_c31010, EBL_c29030, EBL_c31920, EBL_c08670, EBL_c18720, EBL_c08680, EBL_c10410, EBL_c33290, EBL_c04740, EBL_c29020, EBL_c31910, EBL_c03900